SRR9219891.asm1 (Gibbons-Lab/2021_microbiome_course_data): Fatty Acid Degradation
Organism: an organism or community that the file does not name
8 reactions and 11 genes.
The model file names no subsystems; reactions are grouped by the subsystem or pathway that their identifiers have in BiGG, VMH, KEGG or MetaCyc, so a group may be only a fragment of its pathway.

1. Acyl-CoA dehydrogenase (butanoyl-CoA) (ACOAD1), EC 1.3.1.44, 1.3.1.9, 1.3.99.2
   Crotonoyl-CoA + H+ + Nicotinamide adenine dinucleotide - reduced → Butanoyl-CoA + Nicotinamide adenine dinucleotide  (cytosol)
   Genes: k141_76_77

2. Acyl-CoA dehydrogenase (hexanoyl-CoA) (ACOAD2), EC 1.3.1.44
   H+ + Trans-Hex-2-enoyl-CoA + Nicotinamide adenine dinucleotide - reduced ⇌ Hexanoyl-CoA (n-C6:0CoA) + Nicotinamide adenine dinucleotide  (cytosol)
   Genes: k141_22_284 or k141_76_77

3. Acyl-CoA dehydrogenase (octanoyl-CoA) (ACOAD3), EC 1.3.99.3
   Nicotinamide adenine dinucleotide + Octanoyl-CoA (n-C8:0CoA) ⇌ H+ + Nicotinamide adenine dinucleotide - reduced + Trans-Oct-2-enoyl-CoA  (cytosol)
   Genes: k141_22_284 or k141_76_77

4. Fatty acid  CoA ligase  tetradecanoate (FACOAL140)
   ATP + Coenzyme A + Tetradecanoate (n-C14:0) → AMP + Diphosphate + Tetradecanoyl-CoA (n-C14:0CoA)  (cytosol)
   Genes: k141_111_161 or k141_111_301 or k141_52_130 or k141_60_131 or k141_64_31

5. Acyl-CoA dehydrogenase (tetradecanoyl-CoA) (ACOAD6), EC 1.3.99.3
   Nicotinamide adenine dinucleotide + Tetradecanoyl-CoA (n-C14:0CoA) ⇌ H+ + Nicotinamide adenine dinucleotide - reduced + Trans-Tetradec-2-enoyl-CoA  (cytosol)
   Genes: k141_22_284 or k141_76_77

6. 3 hydroxyacyl CoA dehydratase  3 hydroxybutanoyl CoA (HBCE)
   (S)-3-Hydroxybutanoyl-CoA ⇌ (R)-3-Hydroxybutyryl-CoA  (cytosol)
   Genes: k141_60_105 or k141_97_95

7. R hydroxy acyl CoA thioesterase  C40 (HBRCH)
   (R)-3-Hydroxybutyryl-CoA + H2O → (R)-3-Hydroxybutanoate + Coenzyme A + H+  (cytosol)
   Genes: k141_22_51

8. HBCH
   (S)-3-Hydroxybutanoyl-CoA + 4 H+ → Crotonyl-CoA + H2O  (cytosol)
   Genes: k141_76_80